45067.5 (emmamglass/PATHGENN): Pentose and glucuronate interconversions
Organism: Legionella lansingensis
3 reactions and 4 genes.
The model file names no subsystems; reactions are grouped by the subsystem or pathway that their identifiers have in BiGG, VMH, KEGG or MetaCyc, so a group may be only a fragment of its pathway.
Gene identifiers with a prefix, such as pgm:PGRAT_19760, appear to be sequence matches in KEGG and can belong to other species.

1. 2,3-cis-polyol(DPN) dehydrogenase (C3-5), EC 1.1.1.9
   Xylitol + NAD <=> D-Lyxulose + NADH + H+  (cytosol)
   Genes: pgm:PGRAT_19760

2. 2,5-dioxopentanoate:NADP+ 5-oxidoreductase, EC 1.2.1.26, 1.2.1.3
   2,5-Dioxopentanoate + H2O + NADP <=> NADPH + 2-Oxoglutarate + 2 H+  (cytosol)
   Genes: llg:44548918_01114 or bxe:Bxe_A0172

3. GALU, EC 2.7.7.9
   UTP + Glucose-1-phosphate <=> PPi + UDP-glucose  (cytosol)
   Genes: llg:44548918_00824